Exchange and demand reactions in Ligilactobacillus equi DSM 15833 = JCM 10991
Subsystem of Lactobacillus equi DSM 15833 = JCM 10991 (Tjmoutinho/Lactobacillus), a genome-scale metabolic model of Ligilactobacillus equi DSM 15833 = JCM 10991. It holds 86 reactions.

Boundary reactions, extracellular, both ways: L-methionine R-oxide; Pb; Glycine; H+; L-alanylglycine; ala-L-Thr-L; ala-L-glu-L; Salicin; Cd2+; GLUM; D-Fructose; H2O; L-Glutamate; Na+; Cu2+; D-Mannitol; Cys-Gly; L-Arginine; Ornithine; Ni2+; Maltose; Glycerol; Gly-Met; Phosphate; L-Methionine; Zn2+; ala-L-asp-L; Sucrose; Dulcose; Gly-Phe; D-Serine; L-Serine; D-Methionine; N-Acetyl-D-glucosamine; Gly-Cys; Ursin; XAN; Gly-Gln; Riboflavin; Sorbitol; D-Alanine; Mg; D-Mannose; L-Lysine; Gly-Tyr; fe3; Mn2+; Co2+; L-Methionine S-oxide; Cl-; Hg2+; Ala-Leu; gly-asp-L; D-Glucose; TRHL; HYXN; gly-pro-L; Gly-Leu; BIOT; O2; gly-glu-L; Ala-Gln; Uracil; met-L-ala-L; gly-asn-L; K+; LACT; Ala-His; CO2; S-Ribosylhomocysteine; Sulfate; Folate; L-Isoleucine; Nicotinamide ribonucleotide; ocdca; Lanosterol; L-Valine; Menaquinone 7; Spermidine; Ca2+; Thiamin; PAN; 4-Hydroxybenzoate; Heme; L-Tryptophan.
Boundary reactions, cytosol, both ways: Biomass.